Triacylglycerol Degradation TG(20:1(11Z)/18:3(6Z,9Z,12Z)/20:1(13Z)) (SMP0013686, PW014550)

Organism: Arabidopsis thaliana
Category: Metabolite Pathway / Metabolic

Description:
In higher plants, the primary seed storage reserve is triacylglycerol rather than carbohydrates. Thus, triacylglycerol degradation is an important pathway from which plants obtain energy for growth. First, triacylglycerol lipase, an enzyme localized to the oil body (storage vacuole) membrane, catalyzes the conversion of a triglyceride into a 1,2-diglyceride. Second, the predicted enzyme diglyceride lipase (coloured orange in the image) is theorized to catalyze the conversion of a 1,2-diglyceride iinto a 2-acylglycerol. Third, a 2-acylglycerol is spontaneously converted into a 1-monoglyceride. Fourth, acylhydrolase catalyzes the conversion of a 1-monoglyceride into glycerol. Fifth, glycerol kinase catalyzes the conversion of glycerol into glycerol 3-phosphate. Sixth, glycerol-3-phosphate dehydrogenase (coloured dark green in the image), localized to the mitochondrial inner membrane, catalyzes the conversion of glycerol 3-phosphate into glycerone phosphate.

Reactions:
1. TG(20:1(11Z)/18:3(6Z,9Z,12Z)/20:1(13Z)) + Water => DG(20:1(11Z)/18:3(6Z,9Z,12Z)/0:0) + Hydrogen Ion + Paullinic acid; catalyst: triacylglycerol lipase (SDP1); EC 3.1.1.3
2. DG(20:1(11Z)/18:3(6Z,9Z,12Z)/0:0) + Water => MG(0:0/18:3(6Z,9Z,12Z)/0:0) + Hydrogen Ion + 11Z-Eicosenoic acid; catalyst: diglyceride lipase (?); EC 3.1.1.34/3.1.1.79
3. MG(0:0/18:3(6Z,9Z,12Z)/0:0) => MG(18:3(6Z,9Z,12Z)/0:0/0:0); spontaneous
4. Water + MG(18:3(6Z,9Z,12Z)/0:0/0:0) => Glycerol + Gamma-Linolenic acid + Hydrogen Ion; catalyst: acylhydrolase (DSEL); EC 3.1.1.23
5. Glycerol + Adenosine triphosphate <=> Adenosine diphosphate + Hydrogen Ion + Glycerol 3-phosphate; catalyst: glycerol kinase (NHO1); EC 2.7.1.30
6. Transport: Glycerol 3-phosphate [Cytosol] => Glycerol 3-phosphate [Mitochondrial Inner Membrane]; transporter: glycerol 3-phosphate transporter (?)
7. Glycerol 3-phosphate + an electron-transfer quinone => Glycerone phosphate + electron-transfer quinol; catalyst: glycerol-3-phosphate dehydrogenase (SDP6); EC 1.1.5.3

Linked pathways:
diacylglycerol and triacylglycerol biosynthesis via TG(20:1(11Z)/18:3(6Z,9Z,12Z)/20:1(13Z))

Proteins:
glycerol kinase (NHO1, Q9M8L4); acylhydrolase (DSEL, O49523); glycerol 3-phosphate transporter (?, Z0Z000); glycerol-3-phosphate dehydrogenase (SDP6, Q9SS48); diglyceride lipase (?, Z0Z000); triacylglycerol lipase (SDP1, Q9LZA6)

Metabolites:
11Z-Eicosenoic acid; Adenosine diphosphate; Adenosine triphosphate; DG(20:1(11Z)/18:3(6Z,9Z,12Z)/0:0); Gamma-Linolenic acid; Glycerol; Glycerol 3-phosphate; Glycerone phosphate; Hydrogen Ion; MG(0:0/18:3(6Z,9Z,12Z)/0:0); MG(18:3(6Z,9Z,12Z)/0:0/0:0); Paullinic acid; TG(20:1(11Z)/18:3(6Z,9Z,12Z)/20:1(13Z)); Water; an electron-transfer quinone; electron-transfer quinol

References:
PMID 22303259, PMID 21477884, PMID 14756771, PMID 12586344, PMID 11130712, PMID 27862469, PMID 11130713